EMBL GEMs Anaeroglobus geminatus F0357: Tyrosine metabolism
Organism: Anaeroglobus geminatus F0357
3 reactions and 1 gene.
The model file names no subsystems; reactions are grouped by the subsystem or pathway that their identifiers have in BiGG, VMH, KEGG or MetaCyc, so a group may be only a fragment of its pathway.

- 5-Carboxymethyl-2-hydroxymuconate → 5-Carboxy-2-oxohept-3-enedioate in the cytosol. 5 carboxymethyl 2 hydroxymuconate delta isomerase (EC 5.3.3.10), no gene assigned.
- 2-Hydroxyhepta-2-4-dienedioate ⇌ 2-Oxohept-3-ene-1,7-dioate in the cytosol. 2-hydroxyhepta-2,4-diene-1,7-dioate isomerase, encoded by WP_006789958.1.
- H2O + 2-Oxohept-3-ene-1,7-dioate → 2,4-Dihydroxyhept-2-enedioate in the cytosol. 2-oxo-hept-3-ene-1,7-dioate hydratase (EC 4.2.1.-), no gene assigned.